Path2Models BMID000000142295: Tyrosine metabolism
Organism: Helicobacter cetorum (strain ATCC BAA-429 / MIT 00-7128)
3 reactions and 1 gene.
The model assigns no subsystems; reactions are grouped by the KEGG pathway of their KEGG reaction, so a group may be only a fragment of its pathway. Arrows are two-way because the pipeline did not curate directions.

- 2-oxoglutarate + L-tyrosine zwitterion <=> 3-(4-hydroxyphenyl)pyruvate + L-glutamate in the intracellular. L-tyrosine:2-oxoglutarate aminotransferase (EC 2.6.1.1, 2.6.1.5, 2.6.1.57, 2.6.1.9), encoded by HCW_05690. KEGG R00734.
- H(+) + H2O + dioxygen + L-tyrosine zwitterion <=> H(+) + NH4(+) + 3-(4-hydroxyphenyl)pyruvate + hydrogen peroxide in the intracellular. L-Tyrosine:oxygen oxidoreductase (deaminating) (EC 1.4.3.2), encoded by HCW_05690. KEGG R00729.
- pyruvate + L-tyrosine zwitterion <=> 3-(4-hydroxyphenyl)pyruvate + L-alanine zwitterion in the intracellular. L-tyrosine:pyruvate aminotransferase (EC 2.6.1.58), encoded by HCW_05690. KEGG R09254.